Lysine biosynthesis in an organism or community that the file does not name
Subsystem of SRR9274568.asm1 (Gibbons-Lab/2021_microbiome_course_data), a genome-scale metabolic model of an organism or community that the file does not name. It holds 3 reactions and 2 genes.
The model file names no subsystems; reactions are grouped by the subsystem or pathway that their identifiers have in BiGG, VMH, KEGG or MetaCyc, so a group may be only a fragment of its pathway.

1. L-2,3,4,5-tetrahydrodipicolinate N2-acetyltransferase (THPAT), EC 2.3.1.-, 2.3.1.89
   Acetyl-CoA + H2O + 2,3,4,5-Tetrahydrodipicolinate <=> CoA + N-Acetyl-L-2-amino-6-oxopimelate  (cytosol)

2. E N-acetyl-L,L-diaminopimelate aminotransferase (ADAPAT), EC 2.6.1.-
   L-Glutamate + N-Acetyl-L-2-amino-6-oxopimelate <=> 2-Oxoglutarate + N6-Acetyl-LL-2,6-diaminoheptanedioate  (cytosol)
   Genes: k141_22_36

3. N-acetyl-L,L-diaminopimelate deacetylase (DAPDA), EC 3.5.1.47
   H2O + N6-Acetyl-LL-2,6-diaminoheptanedioate <=> LL-2,6-Diaminoheptanedioate + Acetate  (cytosol)
   Genes: k141_22_114